One subsystem of gapfilled (petemeng/metagenomics-best-practices), a genome-scale metabolic model of an organism or community that the file does not name: 14 reactions and 14 genes.
The model file names no subsystems; reactions are grouped by the subsystem or pathway that their identifiers have in BiGG, VMH, KEGG or MetaCyc, so a group may be only a fragment of its pathway.

1. Adenosylmethionine decarboxylase, EC 4.1.1.50
   S-Adenosyl-L-methionine + H+ → S-Adenosylmethioninamine + CO2  (cytosol)
   Genes: SGB_008__k141_37288_5
   Rhea 15981, 15982; KEGG R00178; MetaNetX MNXR95455

2. Spermidine synthase, EC 2.5.1.16
   S-Adenosylmethioninamine + Putrescine → 5-Methylthioadenosine + H+ + Spermidine  (cytosol)
   Genes: SGB_008__k141_26511_2
   Rhea 12721, 12722; KEGG R01920; MetaNetX MNXR95860

3. 5  methylthioadenosine phosphorylase, EC 2.4.2.28
   5-Methylthioadenosine + Phosphate → 5-Methylthio-5-deoxy-D-ribose 1-phosphate + Adenine  (cytosol)
   Genes: SGB_008__k141_55872_6
   Rhea 11852, 11853; KEGG R01402; MetaNetX MNXR101745

4. 5-methylthioribose-1-phosphate isomerase, EC 5.3.1.23
   5-Methylthio-5-deoxy-D-ribose 1-phosphate ⇌ 5-Methylthio-5-deoxy-D-ribulose 1-phosphate  (cytosol)
   Genes: SGB_008__k141_19181_1 or SGB_008__k141_38206_1
   Rhea 19989, 19990; KEGG R04420; MetaNetX MNXR101759

5. N-acetyl-g-glutamyl-phosphate reductase, EC 1.2.1.38
   N-Acetyl-L-glutamate 5-semialdehyde + NADP+ + Phosphate ⇌ N-Acetyl-L-glutamyl 5-phosphate + H+ + NADPH  (cytosol)
   Genes: SGB_008__k141_38206_5
   Rhea 21588, 21589; KEGG R03443; MetaNetX MNXR95530

6. Aminopeptidase (pro-gly)
   H2O + L-Prolinylglycine → Glycine + L-Proline  (cytosol)
   Genes: SGB_008__k141_10311_4
   Rhea 28799, 28800; MetaNetX MNXR95829

7. Argininosuccinate synthase, EC 6.3.4.5
   L-Aspartate + ATP + L-Citrulline → AMP + N(omega)-(L-Arginino)succinate + H+ + Diphosphate  (cytosol)
   Genes: SGB_008__k141_53213_4
   Rhea 10932, 10933; KEGG R01954; MetaNetX MNXR138060

8. Argininosuccinate lyase, EC 4.3.2.1
   N(omega)-(L-Arginino)succinate ⇌ L-Arginine + Fumarate  (cytosol)
   Genes: SGB_008__k141_15434_1
   Rhea 24020, 24021; KEGG R01086; MetaNetX MNXR138059

9. Arginine decarboxylase, EC 4.1.1.19
   L-Arginine + H+ → Agmatine + CO2  (cytosol)
   Rhea 17641, 17642; KEGG R00566; MetaNetX MNXR95940

10. Agmatinase, EC 3.5.3.11
   Agmatine + H2O → Putrescine + Urea  (cytosol)
   Genes: SGB_008__k141_42975_2
   Rhea 13929, 13930; KEGG R01157; MetaNetX MNXR95554

11. Carbamoyl-phosphate synthase (glutamine-hydrolysing), EC 6.3.5.5
   2 ATP + L-Glutamine + H2O + Bicarbonate → 2 ADP + Carbamoyl phosphate + L-Glutamate + 2 H+ + Phosphate  (cytosol)
   Genes: SGB_008__k141_1770_5 or SGB_008__k141_1770_6 or (SGB_008__k141_1770_5 and SGB_008__k141_1770_6)
   Rhea 18633, 18634; KEGG R00575; MetaNetX MNXR96485

12. N-acetylglutamate synthase, EC 2.3.1.1
   Acetyl-CoA + L-Glutamate → N-Acetyl-L-glutamate + CoA + H+  (cytosol)
   Genes: SGB_008__k141_5740_2
   Rhea 24292, 24293; KEGG R00259; MetaNetX MNXR95259

13. Acetylglutamate kinase, EC 2.7.2.8
   N-Acetyl-L-glutamate + ATP → N-Acetyl-L-glutamyl 5-phosphate + ADP  (cytosol)
   Genes: SGB_008__k141_20187_3
   Rhea 14629, 14630; KEGG R02649; MetaNetX MNXR95256

14. N-acetylornithine deacetylase
   N-Acetyl-L-glutamate 5-semialdehyde + H2O → Acetate + L-Glutamate 5-semialdehyde  (cytosol)
   Rhea 30503, 30504; MetaNetX MNXR101860

Subsystem: Arginine and proline metabolism